One subsystem of bin_151 (msysbio/microbetag), a genome-scale metabolic model of an organism or community that the file does not name: 4 reactions and 5 genes.
The model file names no subsystems; reactions are grouped by the subsystem or pathway that their identifiers have in BiGG, VMH, KEGG or MetaCyc, so a group may be only a fragment of its pathway.

1. Methylglyoxal synthase, EC 4.2.3.3
   Dihydroxyacetone phosphate → Methylglyoxal + Phosphate  (cytosol)
   Genes: c_000000072948_8 (can also be spontaneous)

2. Aldose reductase (methylglyoxal), EC 1.1.1.-
   H+ + Methylglyoxal + Nicotinamide adenine dinucleotide phosphate - reduced → Acetol cytosol + Nicotinamide adenine dinucleotide phosphate  (cytosol)
   Genes: c_000000903324_2

3. Lactoylglutathione lyase, EC 4.4.1.5
   Reduced glutathione + Methylglyoxal → (R)-S-Lactoylglutathione  (cytosol)
   Genes: c_000000503076_1 or c_000001316816_2

4. Hydroxyacylglutathione hydrolase, EC 3.1.2.6
   H2O + (R)-S-Lactoylglutathione → Reduced glutathione + H+ + D-Lactate  (cytosol)
   Genes: c_000000518656_1

Subsystem: Methylglyoxal Metabolism